One subsystem of P3_C11 (Mvgnu/glyclact), a genome-scale metabolic model of an organism or community that the file does not name: 16 reactions and 23 genes.
The model file names no subsystems; reactions are grouped by the subsystem or pathway that their identifiers have in BiGG, VMH, KEGG or MetaCyc, so a group may be only a fragment of its pathway.

reaction | equation | compartment | EC | gene rule | PMID
Enolase | D-Glycerate 2-phosphate <-> H2O + Phosphoenolpyruvate | cytosol | 4.2.1.11 | FEBAMMCA_00940 | -
Pyruvate kinase | ADP + H+ + Phosphoenolpyruvate -> ATP + Pyruvate | cytosol | 2.7.1.40 | FEBAMMCA_00910 or FEBAMMCA_02151 | -
L-lactate dehydrogenase | L-Lactate + NAD+ <-> H+ + NADH + Pyruvate | cytosol | 1.1.1.27 | FEBAMMCA_01347 | -
Fructose-bisphosphate aldolase | D-Fructose 1,6-bisphosphate <-> Dihydroxyacetone phosphate + Glyceraldehyde 3-phosphate | cytosol | 4.1.2.13 | FEBAMMCA_01262 or FEBAMMCA_01349 | -
Triose-phosphate isomerase | Dihydroxyacetone phosphate <-> Glyceraldehyde 3-phosphate | cytosol | 5.3.1.1 | FEBAMMCA_00945 or FEBAMMCA_01771 or FEBAMMCA_02111 | -
Glyceraldehyde-3-phosphate dehydrogenase | Glyceraldehyde 3-phosphate + NAD+ + Phosphate <-> 3-Phospho-D-glyceroyl phosphate + H+ + NADH | cytosol | 1.2.1.12, 1.2.1.59 | FEBAMMCA_00537 or FEBAMMCA_01772 | -
Glyceraldehyde-3-phosphate dehydrogenase (NAD(P)+) (phosphorylating) | 3-Phospho-D-glyceroyl phosphate + H+ + NADPH -> Glyceraldehyde 3-phosphate + NADP+ + Phosphate | cytosol | 1.2.1.13, 1.2.1.59 | FEBAMMCA_00537 | -
Phosphoglycerate kinase | 3-Phospho-D-glycerate + ATP <-> 3-Phospho-D-glyceroyl phosphate + ADP | cytosol | 2.7.2.3 | FEBAMMCA_01771 | -
Fructose-bisphosphatase | D-Fructose 1,6-bisphosphate + H2O -> D-Fructose 6-phosphate + Phosphate | cytosol | 3.1.3.11 | FEBAMMCA_00272 or FEBAMMCA_00461 or FEBAMMCA_02148 | -
Glucose-1-phosphatase | D-Glucose 1-phosphate + H2O -> D-Glucose + Phosphate | cytosol | 3.1.3.10 | FEBAMMCA_00272 | -
Aldose 1-epimerase (glucose) | D-Glucose (glc__bD_c) <-> D-Glucose (glc__D_c) | cytosol | - | FEBAMMCA_00089 or FEBAMMCA_01933 | -
GalMr_2 | Alpha D-glucose <-> D-Glucose | cytosol | - | FEBAMMCA_00249 | -
Hexokinase (D-glucose:ATP) | ATP + D-Glucose -> ADP + D-Glucose 6-phosphate + H+ | cytosol | 2.7.1.1, 2.7.1.2 | FEBAMMCA_01106 | -
Glycine-cleavage complex | Dihydrolipolprotein H2S2X + NAD+ -> H+ + Lipoylprotein S2X + NADH | cytosol | 1.8.1.4 | - | -
Glucose-1-phosphate adenylyltransferase | ATP + D-Glucose 1-phosphate + H+ -> ADPglucose + Diphosphate | cytosol | 2.7.7.27 | FEBAMMCA_01171 | -
Phosphoglycerate mutase | D-Glycerate 2-phosphate <-> 3-Phospho-D-glycerate | cytosol | 5.4.2.1, 5.4.2.11, 5.4.2.12 | FEBAMMCA_00757 or FEBAMMCA_01348 or FEBAMMCA_01461 or FEBAMMCA_02433 | -

Subsystem: Glycolysis / Gluconeogenesis